One subsystem of GCA_000828055.2 (dienerlab/2026_strain_course), a genome-scale metabolic model of an organism or community that the file does not name: 4 reactions and 6 genes.

reaction | equation | compartment | EC | gene rule | PMID
ATP:L-aspartate 4-phosphotransferase | ATP + L-Aspartate <=> ADP + 4-Phospho-L-aspartate | cytosol | 2.7.2.4 | CP010523_2_4378 or CP010523_2_4824 or CP010523_2_4977 | -
L-Aspartate-4-semialdehyde:NADP+ oxidoreductase (phosphorylating) | Phosphate + NADP + L-Aspartate4-semialdehyde <=> H+ + NADPH + 4-Phospho-L-aspartate | cytosol | 1.2.1.11 | CP010523_2_1402 or CP010523_2_2455 or CP010523_2_310 | -
L-Homoserine:NAD+ oxidoreductase | H+ + NADH + L-Aspartate4-semialdehyde => NAD + L-Homoserine | cytosol | 1.1.1.3 | CP010523_2_4378 or CP010523_2_4977 | -
L-Homoserine:NADP+ oxidoreductase | H+ + NADPH + L-Aspartate4-semialdehyde => NADP + L-Homoserine | cytosol | 1.1.1.3 | CP010523_2_4378 or CP010523_2_4977 | -

Subsystem: L-homoserine biosynthesis